Vancomycin resistance - Listeria ivanovii subsp. londoniensis WSLC 30167
KEGG pathway lia01502
Organism: Listeria ivanovii subsp. londoniensis WSLC 30167 (Prokaryotes > Bacteria > Bacilli > Listeria)
Genes are placed on KEGG's reference pathway by orthology. The organism may not use every step.
Class: Human Diseases > Drug resistance: antimicrobial

Vancomycin (VCM) is a glycopeptide antibiotic agent that inhibits the synthesis of peptidolgycan in the production of bacterial cell walls. It is active in most Gram-positive bacteria and acts by binding to the D-Ala-D-Ala C-terminus of pentapeptide, thus blocking the addition of subunits to the peptidoglycan backbone. The resistance to VCM was first described among enterococci in the late 1980s in Europe. Subsequently, vancomycin-resistant enteococci (VRE) have been observed in many countries. The genes encoding resistance are carried on plasmids that can tranfer themselves from cell to cell and on tranponsons that can jump from plamids to the chromosome. Up to now, at least six resistance operon types are characterized, namely VanA, VanB, VanC, VanD, VanE and VanG. The VanA and VanB operons are detected on plasmids or in the chromosome, whereas the rest are found in the chromosome. In addition, Streptomyces, which is non-pathogenic, non-glycopeptide-producing actinomycete, also shows high-level resistance to VCM. In Streptomyces, novel genes (vanK and vanJ) are characterized with no counterparts found in the resistance clusters of pathogenic bacteria. The expression of vancomycin resistance pathway is induced by the VanS-VanR two component system, and D-Ala-D-Lac or D-Ala-D-Ser dipsipeptides are formed in place of D-Ala-D-Ala dipeptide. Thus, VCM cannot bind to pentadepsipeptide[D-Lac] or pentadepsipeptide[D-Ser]. The D-Ala-D-Lac variation shows high levels of resistance to VCM, especially in VanA type, wheras the D-Ala-D-Ser variation shows low levels of resistance. The modified pepidoglycan can interact with cross-linking enzymes (PBPs), thus cell wall is successfully formed.

[Genes]
- ddl (JL58_04455): D-alanine--D-alanine ligase [K01921; EC 6.3.2.4]
- JL58_04640: alanine racemase [K01775; EC 5.1.1.1]
- JL58_04460: UDP-N-acetylmuramoyl-tripeptide--D-alanyl-D-alanine ligase [K01929; EC 6.3.2.10]
- JL58_10800: phospho-N-acetylmuramoyl-pentapeptide-transferase [K01000; EC 2.7.8.13]
- JL58_10790: UDP-diphospho-muramoylpentapeptide beta-N-acetylglucosaminyltransferase [K02563; EC 2.4.1.227]
- JL58_09880: D-alanyl-D-alanine carboxypeptidase [K07260; EC 3.4.17.14]
